Benzoxazinoid biosynthesis in Bacillus subtilis subsp. subtilis 6051-HGW
Subsystem of Path2Models BMID000000142249, a genome-scale metabolic model of Bacillus subtilis subsp. subtilis 6051-HGW. It holds 1 reaction and 1 gene.
The model assigns no subsystems; reactions are grouped by the KEGG pathway of their KEGG reaction, so a group may be only a fragment of its pathway. Arrows are two-way because the pipeline did not curate directions.

1. (1S,2R)-1-C-(indol-3-yl)glycerol 3-phosphate D-glyceraldehyde-3-phosphate-lyase, EC 4.1.2.8, 4.2.1.20
   indole + D-glyceraldehyde 3-phosphate ⇌ (1S,2R)-1-C-(indol-3-yl)glycerol 3-phosphate(2-)  (intracellular)
   Genes: BSU6051_22630